55148.0 (lanl/friendlyNets): D-Glutamine and D-glutamate metabolism
Organism: Deinococcus proteolyticus
3 reactions and 3 genes.
The model file names no subsystems; reactions are grouped by the subsystem or pathway that their identifiers have in BiGG, VMH, KEGG or MetaCyc, so a group may be only a fragment of its pathway.

1. UDP-N-acetylmuramate:L-alanine ligase (ADP-forming), EC 6.3.2.8
   UDP-MurNAc + ATP + L-Alanine -> UDP-N-acetylmuramoyl-L-alanine + ADP + Phosphate + H+  (cytosol)
   Genes: ADY26919.1

2. UDP-N-acetylmuramoyl-L-alanine:D-glutamate ligase(ADP-forming), EC 6.3.2.9
   D-Glutamate + ATP + UDP-N-acetylmuramoyl-L-alanine -> UDP-N-acetylmuramoyl-L-alanyl-D-glutamate + ADP + Phosphate + H+  (cytosol)
   Genes: ADY26379.1

3. glutamate racemase, EC 5.1.1.3
   L-Glutamate <-> D-Glutamate  (cytosol)
   Genes: ADY27090.1

Genes: ADY26919.1, ADY26379.1, ADY27090.1